# Peptidoglycan biosynthesis - Xylella fastidiosa subsp. fastidiosa GB514
KEGG pathway xff00550
Organism: Xylella fastidiosa subsp. fastidiosa GB514 (Prokaryotes > Bacteria > other Gammaproteobacteria > Xylella)
Genes are placed on KEGG's reference pathway by orthology. The organism may not use every step.
Class: Metabolism > Glycan biosynthesis and metabolism

[Reactions]
  UDP-N-acetyl-alpha-D-glucosamine => UDP-N-acetyl-3-(1-carboxyvinyl)-D-glucosamine. Phosphoenolpyruvate + UDP-N-acetyl-alpha-D-glucosamine <=> UDP-N-acetyl-3-(1-carboxyvinyl)-D-glucosamine + Orthophosphate (R00660, EC 2.5.1.7). Catalysed by UDP-N-acetylglucosamine 1-carboxyvinyltransferase: XFLM_08780.
  UDP-N-acetyl-3-(1-carboxyvinyl)-D-glucosamine => UDP-N-acetylmuramate. UDP-N-acetylmuramate + NAD+ <=> UDP-N-acetyl-3-(1-carboxyvinyl)-D-glucosamine + NADH + H+ (R03191, EC 1.3.1.98). Catalysed by UDP-N-acetylmuramate dehydrogenase: murB (XFLM_04265).
  UDP-N-acetylmuramate => UDP-N-acetylmuramoyl-L-alanine. ATP + UDP-N-acetylmuramate + L-Alanine <=> ADP + Orthophosphate + UDP-N-acetylmuramoyl-L-alanine (R03193, EC 6.3.2.8). Catalysed by UDP-N-acetylmuramate--alanine ligase: murC (XFLM_03785).
  UDP-N-acetylmuramoyl-L-alanyl-gamma-D-glutamyl-L-lysine + D-Alanyl-D-alanine => UDPMurNAc(oyl-L-Ala-D-gamma-Glu-L-Lys-D-Ala-D-Ala). ATP + UDP-N-acetylmuramoyl-L-alanyl-gamma-D-glutamyl-L-lysine + D-Alanyl-D-alanine <=> ADP + Orthophosphate + UDPMurNAc(oyl-L-Ala-D-gamma-Glu-L-Lys-D-Ala-D-Ala) (R04573, EC 6.3.2.10). Catalysed by UDP-N-acetylmuramoyl-tripeptide--D-alanyl-D-alanine ligase: XFLM_03810.
  MurAc(oyl-L-Ala-D-gamma-Glu-L-Lys-D-Ala-D-Ala)-diphospho-undecaprenol => Undecaprenyl-diphospho-N-acetylmuramoyl-(N-acetylglucosamine)-L-alanyl-gamma-D-glutamyl-L-lysyl-D-alanyl-D-alanine. MurAc(oyl-L-Ala-D-gamma-Glu-L-Lys-D-Ala-D-Ala)-diphospho-undecaprenol + UDP-N-acetyl-alpha-D-glucosamine <=> Undecaprenyl-diphospho-N-acetylmuramoyl-(N-acetylglucosamine)-L-alanyl-gamma-D-glutamyl-L-lysyl-D-alanyl-D-alanine + UDP (R05662, EC 2.4.1.227). Catalysed by UDP-N-acetylglucosamine--N-acetylmuramyl-(pentapeptide) pyrophosphoryl-undecaprenol N-acetylglucosamine transferase: murG (XFLM_03790).
  UDP-N-acetylmuramoyl-L-alanyl-D-glutamate => UDP-N-acetylmuramoyl-L-alanyl-gamma-D-glutamyl-meso-2,6-diaminopimelate. ATP + UDP-N-acetylmuramoyl-L-alanyl-D-glutamate + meso-2,6-Diaminoheptanedioate <=> ADP + Orthophosphate + UDP-N-acetylmuramoyl-L-alanyl-gamma-D-glutamyl-meso-2,6-diaminopimelate (R02788, EC 6.3.2.13). Catalysed by UDP-N-acetylmuramoyl-L-alanyl-D-glutamate--2,6-diaminopimelate ligase: murE (XFLM_03815).
  UDP-N-acetylmuramoyl-L-alanyl-gamma-D-glutamyl-meso-2,6-diaminopimelate + D-Alanyl-D-alanine => UDP-N-acetylmuramoyl-L-alanyl-D-glutamyl-6-carboxy-L-lysyl-D-alanyl-D-alanine. ATP + UDP-N-acetylmuramoyl-L-alanyl-gamma-D-glutamyl-meso-2,6-diaminopimelate + D-Alanyl-D-alanine <=> ADP + Orthophosphate + UDP-N-acetylmuramoyl-L-alanyl-D-glutamyl-6-carboxy-L-lysyl-D-alanyl-D-alanine (R04617, EC 6.3.2.10). Catalysed by UDP-N-acetylmuramoyl-tripeptide--D-alanyl-D-alanine ligase: XFLM_03810.
  Undecaprenyl-diphospho-N-acetylmuramoyl-L-alanyl-D-glutamyl-meso-2,6-diaminopimeloyl-D-alanyl-D-alanine => Undecaprenyl-diphospho-N-acetylmuramoyl-(N-acetylglucosamine)-L-alanyl-D-glutamyl-meso-2,6-diaminopimeloyl-D-alanyl-D-alanine. Undecaprenyl-diphospho-N-acetylmuramoyl-L-alanyl-D-glutamyl-meso-2,6-diaminopimeloyl-D-alanyl-D-alanine + UDP-N-acetyl-alpha-D-glucosamine <=> Undecaprenyl-diphospho-N-acetylmuramoyl-(N-acetylglucosamine)-L-alanyl-D-glutamyl-meso-2,6-diaminopimeloyl-D-alanyl-D-alanine + UDP (R05032, EC 2.4.1.227). Catalysed by UDP-N-acetylglucosamine--N-acetylmuramyl-(pentapeptide) pyrophosphoryl-undecaprenol N-acetylglucosamine transferase: murG.
  UDP-N-acetylmuramoyl-L-alanine => UDP-N-acetyl-alpha-D-muramoyl-L-alanyl-L-glutamate. ATP + UDP-N-acetylmuramoyl-L-alanine + L-Glutamate <=> ADP + Orthophosphate + UDP-N-acetyl-alpha-D-muramoyl-L-alanyl-L-glutamate (R12272, EC 6.3.2.53). Catalysed by UDP-N-acetylmuramoyl-L-alanine---L-glutamate ligase: murD (XFLM_07445).
  UDP-N-acetyl-alpha-D-muramoyl-L-alanyl-L-glutamate => UDP-N-acetylmuramoyl-L-alanyl-D-glutamate. ATP + UDP-N-acetyl-alpha-D-muramoyl-L-alanyl-L-glutamate + H2O <=> AMP + Diphosphate + UDP-N-acetylmuramoyl-L-alanyl-D-glutamate (R12271, EC 5.1.1.23). Catalysed by UDP-N-acetyl-alpha-D-muramoyl-L-alanyl-L-glutamate epimerase: XFLM_07440.
  UDP-N-acetyl-3-(1-carboxyvinyl)-D-glucosamine => UDP-N-acetylmuramate. UDP-N-acetylmuramate + NADP+ <=> UDP-N-acetyl-3-(1-carboxyvinyl)-D-glucosamine + NADPH + H+ (R03192, EC 1.3.1.98). Catalysed by UDP-N-acetylmuramate dehydrogenase: murB.
  D-Alanine <=> D-Alanyl-D-alanine. ATP + 2 D-Alanine <=> ADP + Orthophosphate + D-Alanyl-D-alanine (R01150, EC 6.3.2.4). Catalysed by D-alanine-D-alanine ligase: ddl (XFLM_03780).
  trans,trans-Farnesyl diphosphate => di-trans,poly-cis-Undecaprenyl diphosphate. trans,trans-Farnesyl diphosphate + 8 Isopentenyl diphosphate <=> di-trans,poly-cis-Undecaprenyl diphosphate + 8 Diphosphate (R06447, EC 2.5.1.31). Catalysed by undecaprenyl diphosphate synthase: XFLM_07045.

[Other genes on the map]
  mtgA (XFLM_11185): monofunctional biosynthetic peptidoglycan transglycosylase [K03814; EC 2.4.99.28]
  XFLM_02770: penicillin-binding protein 1A [K05366; EC 2.4.99.28, 3.4.16.4]
  XFLM_03395: penicillin-binding protein 1B [K05365; EC 2.4.99.28, 3.4.16.4]
  XFLM_00480: penicillin-binding protein 1C [K05367; EC 2.4.99.28]
  XFLM_03795: cell division protein [K03588; EC 2.4.99.28]
  XFLM_08295: rod shape-determining protein RodA [K05837; EC 2.4.99.28]
  XFLM_08290: penicillin-binding protein 2 [K05515; EC 3.4.16.4]
  XFLM_03820: peptidoglycan glycosyltransferase [K03587; EC 3.4.16.4]
  XFLM_00445: Serine-type D-Ala-D-Ala carboxypeptidase [K07258; EC 3.4.16.4]
  XFLM_03420: peptidase M15B and M15C DD-carboxypeptidase VanY/endolysin [K07260; EC 3.4.17.14]
